Degradation of aromatic compounds - Desulfonema magnum
KEGG pathway dmm01220
Organism: Desulfonema magnum (Prokaryotes > Bacteria > Thermodesulfobacteriota > Desulfonema)
The steps and any description are KEGG's general ones. This genome's genes are matched to them by orthology.
Class: Pathway map

[Toluene degradation, anaerobic, toluene => benzoyl-CoA (module M00418, complete in this genome)]
1) Toluene => Benzylsuccinate. Toluene + Fumarate <=> Benzylsuccinate (R05598, EC 4.1.99.11). Catalysed by benzylsuccinate synthase alpha subunit: hbsA (dnm_089700).
2) Benzylsuccinate => Benzylsuccinyl-CoA. Benzylsuccinate + Succinyl-CoA <=> Benzylsuccinyl-CoA + Succinate (R05588, EC 2.8.3.15). Catalysed by benzylsuccinate CoA-transferase BbsE subunit: bhsE (dnm_089790); benzylsuccinate CoA-transferase BbsF subunit: bhsF (dnm_089800).
3) Benzylsuccinyl-CoA => E-Phenylitaconyl-CoA. Benzylsuccinyl-CoA + 2 Electron-transferring flavoprotein <=> E-Phenylitaconyl-CoA + 2 Reduced electron-transferring flavoprotein (R05584, EC 1.3.8.3). Catalysed by (R)-benzylsuccinyl-CoA dehydrogenase: bhsG (dnm_089810).
4) E-Phenylitaconyl-CoA => (2S)-[(R)-Hydroxy(phenyl)methyl]succinyl-CoA. E-Phenylitaconyl-CoA + H2O <=> (2S)-[(R)-Hydroxy(phenyl)methyl]succinyl-CoA (R05599, EC 4.2.1.180). Catalysed by (E)-benzylidenesuccinyl-CoA hydratase: bhsH (dnm_089830).
5) (2S)-[(R)-Hydroxy(phenyl)methyl]succinyl-CoA => (S)-2-Benzoylsuccinyl-CoA. (2S)-[(R)-Hydroxy(phenyl)methyl]succinyl-CoA + NAD+ <=> (S)-2-Benzoylsuccinyl-CoA + NADH + H+ (R05575, EC 1.1.1.429). Catalysed by (2S)-[(R)-hydroxy(phenyl)methyl]-succinyl-CoA dehydrogenase BbsC subunit: bhsC (dnm_089770); (2S)-[(R)-hydroxy(phenyl)methyl]-succinyl-CoA dehydrogenase BbsD subunit: bhsD (dnm_089780).
6) (S)-2-Benzoylsuccinyl-CoA => Benzoyl-CoA. (S)-2-Benzoylsuccinyl-CoA + CoA <=> Benzoyl-CoA + Succinyl-CoA (R05587, EC 2.3.1.310). Catalysed by benzoylsuccinyl-CoA thiolase BbsA subunit: bhsA (dnm_089750); benzoylsuccinyl-CoA thiolase BbsB subunit: bhsB (dnm_089760).

[Benzoyl-CoA degradation, benzoyl-CoA => 3-hydroxypimeloyl-CoA (module M00541, partly present)]
1) Benzoyl-CoA => Cyclohexa-1,5-diene-1-carbonyl-CoA. Reaction R02451 or R10961. No gene is listed for this step.
2) Cyclohexa-1,5-diene-1-carbonyl-CoA => 6-Hydroxycyclohex-1-ene-1-carbonyl-CoA. Cyclohexa-1,5-diene-1-carbonyl-CoA + H2O <=> 6-Hydroxycyclohex-1-ene-1-carbonyl-CoA (R05597, EC 4.2.1.100). Catalysed by cyclohexa-1,5-dienecarbonyl-CoA hydratase: dnm_055580.
3) 6-Hydroxycyclohex-1-ene-1-carbonyl-CoA => 6-Oxocyclohex-1-ene-1-carbonyl-CoA. 6-Hydroxycyclohex-1-ene-1-carbonyl-CoA + NAD+ <=> 6-Oxocyclohex-1-ene-1-carbonyl-CoA + NADH + H+ (R05581, EC 1.1.1.368). Catalysed by 6-hydroxycyclohex-1-ene-1-carbonyl-CoA dehydrogenase: had (dnm_057830).
4) 6-Oxocyclohex-1-ene-1-carbonyl-CoA => 3-Hydroxypimeloyl-CoA. 6-Oxocyclohex-1-ene-1-carbonyl-CoA + 2 H2O <=> 3-Hydroxypimeloyl-CoA (R05594, EC 3.7.1.21). Catalysed by 6-oxocyclohex-1-ene-carbonyl-CoA hydrolase: oah (dnm_057820).

[Further reactions]
* 2-Carboxy-2,5-dihydro-5-oxofuran-2-acetate => 2-Oxo-2,3-dihydrofuran-5-acetate. 2-Carboxy-2,5-dihydro-5-oxofuran-2-acetate <=> 2-Oxo-2,3-dihydrofuran-5-acetate + CO2 (R03470, EC 4.1.1.44). Catalysed by 4-carboxymuconolactone decarboxylase: dnm_014580, dnm_087120.
* Phenol => 4-Hydroxybenzoate. 4-Hydroxybenzoate <=> Phenol + CO2 (R01238, EC 4.1.1.61). Catalysed by flavin prenyltransferase: ubiX (dnm_091520).

[Other genes on the map]
* hbsB (dnm_089690): Hydroxybenzylsuccinate synthase activating enzyme [K29040; EC 4.1.99.11]
* hbsC (dnm_089710): Hydroxybenzylsuccinate synthase, gamma subunit [K29041; EC 4.1.99.11]

[Modules complete in this genome]
* Toluene degradation, anaerobic, toluene => benzoyl-CoA (M00418)
